A KEGG organism pathway
Organism: Cyanobacterium endosymbiont of Rhopalodia gibberula (Prokaryotes > Bacteria > Cyanobacteriota > unclassified Cyanobacteria)
The steps and any description are KEGG's general ones. This genome's genes are matched to them by orthology.

[Reactions]
- Phenol => 4-Hydroxybenzoate. 4-Hydroxybenzoate <=> Phenol + CO2 (R01238, EC 4.1.1.61). Catalysed by flavin prenyltransferase: RGRSB_0343.
- 1-Hydroxymethylnaphthalene => 1-Naphthaldehyde. 1-Hydroxymethylnaphthalene + NAD+ <=> 1-Naphthaldehyde + NADH + H+ (R06917, EC 1.1.1.1). Catalysed by S-(hydroxymethyl)glutathione dehydrogenase / alcohol dehydrogenase: RGRSB_0185.
- (2-Naphthyl)methanol => 2-Naphthaldehyde. (2-Naphthyl)methanol + NAD+ <=> 2-Naphthaldehyde + NADH + H+ (R06927, EC 1.1.1.1). Catalysed by S-(hydroxymethyl)glutathione dehydrogenase / alcohol dehydrogenase: RGRSB_0185.

This pathway is Degradation of aromatic compounds - Cyanobacterium endosymbiont of Rhopalodia gibberula.
KEGG pathway cer01220
Class: Pathway map
